One subsystem of Leaf61 (apachecolab/GEM-Generation-Pipeline), a genome-scale metabolic model of an organism or community that the file does not name: 21 reactions and 28 genes.

reaction | equation | compartment | EC | gene rule | PMID
Succinate dehyrdogenase | FADH2 + Ubiquinone-8 → FAD + Ubiquinol-8 | cytosol | - | (WP_019920493.1 and WP_056143310.1 and WP_056143313.1) or (WP_056137337.1 and WP_056137339.1 and WP_200931139.1) | -
Aconitate hydratase | Citrate ⇌ Isocitrate | cytosol | 4.2.1.3 | WP_056139148.1 or WP_056143291.1 or WP_056146499.1 | -
Aconitase (half-reaction B, Isocitrate hydro-lyase) | Cis-Aconitate + H_2O ⇌ Isocitrate | cytosol | 4.2.1.3 | WP_056143291.1 or WP_056146499.1 | -
Isocitrate dehydrogenase (NADP) | Isocitrate + NADP+ ⇌ 2-Oxoglutarate + CO_2 + NADPH | cytosol | 1.1.1.42 | WP_056139131.1 or WP_056144197.1 | -
2-Oxogluterate dehydrogenase | 2-Oxoglutarate + CoA + NAD+ → CO_2 + NADH + Succinyl-CoA | cytosol | 1.2.1.52, 1.2.4.2, 1.8.1.4, 2.3.1.61 | (WP_056140985.1 and WP_056143373.1 and WP_056143376.1) or (WP_056143373.1 and WP_056143376.1 and WP_056143382.1) | -
Succinyl-CoA synthetase (ADP-forming) | ATP + CoA + Succinate ⇌ ADP + Phosphate + Succinyl-CoA | cytosol | 6.2.1.5 | WP_019923788.1 or (WP_019923788.1 and WP_056138016.1) | -
Isocitrate lyase | Isocitrate → Glyoxylate + Succinate | cytosol | 4.1.3.1 | WP_019920180.1 | -
Succinate dehydrogenase (irreversible) | Ubiquinone-8 + Succinate → Fumarate + Ubiquinol-8 | cytosol | - | (WP_019920493.1 and WP_056143313.1) or (WP_056143309.1 and WP_056143313.1) | -
Fumarate reductase | Fumarate + Menaquinol 8 → Menaquinone 8 + Succinate | cytosol | - | WP_019920493.1 and WP_056143310.1 and WP_056143313.1 | -
Malate dehydrogenase (menaquinone 8 as acceptor) | L-Malate + Menaquinone 8 → Menaquinol 8 + Oxaloacetate | cytosol | - | WP_051120355.1 | -
Citrate synthase | Acetyl-CoA + H_2O + Oxaloacetate → Citrate + CoA + H+ | cytosol | 2.3.3.1, 2.3.3.16, 2.3.3.3 | WP_056143319.1 | -
Aconitase (half-reaction A, Citrate hydro-lyase) | Citrate ⇌ Cis-Aconitate + H_2O | cytosol | 4.2.1.3 | WP_056143291.1 or WP_056146499.1 | -
Fumarase | Fumarate + H_2O ⇌ L-Malate | cytosol | 4.2.1.2 | WP_056137287.1 or WP_056137463.1 | -
(S)-Malate:(acceptor) oxidoreductase | FAD + L-Malate → FADH2 + Oxaloacetate | cytosol | 1.1.5.4 | WP_051120355.1 | -
Malate dehydrogenase | L-Malate + NAD+ ⇌ H+ + NADH + Oxaloacetate | cytosol | 1.1.1.299, 1.1.1.37 | WP_056143304.1 | -
Phosphoenolpyruvate carboxykinase | ATP + Oxaloacetate → ADP + CO_2 + Phosphoenolpyruvate | cytosol | 4.1.1.49 | WP_056143101.1 | -
Malate dehydrogenase (ubiquinone 8 as acceptor) | L-Malate + Ubiquinone-8 → Oxaloacetate + Ubiquinol-8 | cytosol | - | WP_051120355.1 | -
Malic enzyme (NAD) | L-Malate + NAD+ → CO_2 + NADH + Pyruvate | cytosol | 1.1.1.38, 1.1.1.39 | WP_229204906.1 | -
Citrate lyase | Citrate → Acetate + Oxaloacetate | cytosol | 4.1.3.6 | WP_056143299.1 or WP_056148506.1 | -
Fumarate reductase | 2-Demethylmenaquinol 8 + Fumarate → 2-Demethylmenaquinone 8 + Succinate | cytosol | 1.3.99.1 | WP_019920493.1 and WP_056143310.1 and WP_056143313.1 | -
Succinate dehydrogenase | FADH2 + Fumarate → FAD + Succinate | cytosol | 1.3.5.1 | WP_019920493.1 and WP_056143310.1 and WP_056143313.1 | -

Subsystem: Citric acid cycle